Cardiolipin Biosynthesis CL(8:0/18:0/24:0/a-25:0) (SMP0319856)

Organism: Mus musculus
Category: Metabolite Pathway / Metabolic

Summary
Cardiolipin (CL) is an important component of the inner mitochondrial membrane where it constitutes about 20% of the total lipid composition. It is essential for the optimal function of numerous enzymes that are involved in mitochondrial energy metabolism (Wikipedia). Cardiolipin biosynthesis occurs mainly in the mitochondria, but there also exists an alternative synthesis route for CDP-diacylglycerol that takes place in the endoplasmic reticulum. This second route may supplement this pathway. All membrane-localized enzymes are coloured dark green in the image. First, dihydroxyacetone phosphate (or glycerone phosphate) from glycolysis is used by the cytosolic enzyme glycerol-3-phosphate dehydrogenase [NAD(+)] to synthesize sn-glycerol 3-phosphate. Second, the mitochondrial outer membrane enzyme glycerol-3-phosphate acyltransferase esterifies an acyl-group to the sn-1 position of sn-glycerol 3-phosphate to form 1-acyl-sn-glycerol 3-phosphate (lysophosphatidic acid or LPA). Third, the enzyme 1-acyl-sn-glycerol-3-phosphate acyltransferase converts LPA into phosphatidic acid (PA or 1,2-diacyl-sn-glycerol 3-phosphate) by esterifying an acyl-group to the sn-2 position of the glycerol backbone. PA is then transferred to the inner mitochondrial membrane to continue cardiolipin synthesis. Fourth, magnesium-dependent phosphatidate cytidylyltransferase catalyzes the conversion of PA into CDP-diacylglycerol. Fifth, CDP-diacylglycerol--glycerol-3-phosphate 3-phosphatidyltransferase synthesizes phosphatidylglycerophosphate (PGP). Sixth, phosphatidylglycerophosphatase and protein-tyrosine phosphatase dephosphorylates PGP to form phosphatidylglycerol (PG). Last, cardiolipin synthase catalyzes the synthesis of cardiolipin by transferring a phosphatidyl group from a second CDP-diacylglycerol to PG. It requires a divalent metal cation cofactor.

References
PMID 3027100, PMID 3755721, PMID 3015943, PMID 1721057, PMID 16682971, PMID 16141072